Pathway: Microbial metabolism in diverse environments - Pimelobacter simplex (part 1 of 2)
KEGG pathway psim01120
Organism: Pimelobacter simplex (Prokaryotes > Bacteria > Actinomycetota > Pimelobacter)
Genes are placed on KEGG's reference pathway by orthology. The organism may not use every step.
Class: Pathway map

Pentose phosphate pathway, non-oxidative phase, fructose-6P => ribose-5P (module M00007, complete in this genome)
1. D-Fructose 6-phosphate + D-Glyceraldehyde 3-phosphate <=> D-Erythrose 4-phosphate + D-Xylulose 5-phosphate (R01067, EC 2.2.1.1). Catalysed by transketolase: KR76_14025.
2. D-Erythrose 4-phosphate + D-Fructose 6-phosphate <=> Sedoheptulose 7-phosphate + D-Glyceraldehyde 3-phosphate. Sedoheptulose 7-phosphate + D-Glyceraldehyde 3-phosphate <=> D-Erythrose 4-phosphate + D-Fructose 6-phosphate (R08575, EC 2.2.1.2). Catalysed by transaldolase: KR76_14030.
3. Sedoheptulose 7-phosphate + D-Glyceraldehyde 3-phosphate <=> D-Ribose 5-phosphate + D-Xylulose 5-phosphate (R01641, EC 2.2.1.1). Catalysed by transketolase: KR76_14025.
4. D-Xylulose 5-phosphate <=> D-Ribulose 5-phosphate. D-Ribulose 5-phosphate <=> D-Xylulose 5-phosphate (R01529, EC 5.1.3.1). Catalysed by ribulose-phosphate 3-epimerase: KR76_14525.
5. D-Ribulose 5-phosphate <=> D-Ribose 5-phosphate. D-Ribose 5-phosphate <=> D-Ribulose 5-phosphate (R01056, EC 5.3.1.6). Catalysed by ribose 5-phosphate isomerase B: KR76_20280.

Methylaspartate cycle (module M00740, partly present)
1. Oxaloacetate + Acetyl-CoA <=> Citrate. Citrate + CoA <=> Acetyl-CoA + H2O + Oxaloacetate (R00351, EC 2.3.3.1). Catalysed by citrate synthase: KR76_06580.
2. Citrate <=> cis-Aconitate. Citrate <=> cis-Aconitate + H2O (R01325, EC 4.2.1.3). Catalysed by aconitate hydratase A / 2-methylisocitrate dehydratase: KR76_11960.
3. cis-Aconitate <=> Isocitrate. Isocitrate <=> cis-Aconitate + H2O (R01900, EC 4.2.1.3). Catalysed by aconitate hydratase A / 2-methylisocitrate dehydratase: KR76_11960.
4. Isocitrate <=> Oxalosuccinate. Isocitrate + NADP+ <=> Oxalosuccinate + NADPH + H+ (R01899, EC 1.1.1.42). Catalysed by isocitrate dehydrogenase: KR76_07035.
5. Oxalosuccinate <=> 2-Oxoglutarate. Oxalosuccinate <=> 2-Oxoglutarate + CO2 (R00268, EC 1.1.1.42). Catalysed by isocitrate dehydrogenase: KR76_07035.
6. 2-Oxoglutarate <=> L-Glutamate. L-Glutamate + NADP+ + H2O <=> 2-Oxoglutarate + Ammonia + NADPH + H+ (R00248, EC 1.4.1.13, 1.4.1.3, 1.4.1.4). Catalysed by glutamate dehydrogenase (NAD(P)+): KR76_00775, KR76_11765, KR76_17650; glutamate dehydrogenase (NADP+): KR76_01490; glutamate synthase (NADPH) large chain: KR76_11565; glutamate synthase (NADPH) small chain: KR76_11570.
7. L-Glutamate <=> L-threo-3-Methylaspartate. Reaction R00262. No gene is listed for this step.
8. L-threo-3-Methylaspartate <=> Mesaconate. Reaction R03696. No gene is listed for this step.
9. Mesaconate <=> 2-Methylfumaryl-CoA. Reaction R10904. No gene is listed for this step.
10. 2-Methylfumaryl-CoA <=> L-erythro-3-Methylmalyl-CoA. L-erythro-3-Methylmalyl-CoA <=> 2-Methylfumaryl-CoA + H2O (R05076, EC 4.2.1.148). Catalysed by 2-methylfumaryl-CoA hydratase: KR76_08755.
11. L-erythro-3-Methylmalyl-CoA <=> Glyoxylate. Propanoyl-CoA + Glyoxylate <=> L-erythro-3-Methylmalyl-CoA (R00934, EC 4.1.3.24). Catalysed by malyl-CoA/(S)-citramalyl-CoA lyase: KR76_23920.
12. Glyoxylate + Acetyl-CoA <=> L-Malyl-CoA. L-Malyl-CoA <=> Acetyl-CoA + Glyoxylate (R00473, EC 4.1.3.24). Catalysed by malyl-CoA/(S)-citramalyl-CoA lyase: KR76_23920.
13. L-Malyl-CoA <=> (S)-Malate. Reaction R10612. No gene is listed for this step.
14. (S)-Malate <=> Oxaloacetate. (S)-Malate + NAD+ <=> Oxaloacetate + NADH + H+ (R00342, EC 1.1.1.37). Catalysed by malate dehydrogenase: KR76_07020.

Reductive citrate cycle (Arnon-Buchanan cycle) (module M00173, partly present)
1. Acetyl-CoA <=> Pyruvate. 2 Reduced ferredoxin + Acetyl-CoA + CO2 + 2 H+ <=> 2 Oxidized ferredoxin + Pyruvate + CoA (R01196, EC 1.2.7.11). Catalysed by 2-oxoglutarate/2-oxoacid ferredoxin oxidoreductase subunit alpha: KR76_03900, KR76_19660, KR76_22410; 2-oxoglutarate/2-oxoacid ferredoxin oxidoreductase subunit beta: KR76_03895, KR76_19665, KR76_22415.
2. Pyruvate <=> Phosphoenolpyruvate. Reaction R00199 or R00206. No gene is listed for this step.
3. Phosphoenolpyruvate <=> Oxaloacetate. Reaction R00345. No gene is listed for this step.
- Alternative to steps 2-3: Pyruvate <=> Oxaloacetate. ATP + Pyruvate + HCO3- <=> ADP + Orthophosphate + Oxaloacetate (R00344, EC 6.4.1.1). Catalysed by pyruvate carboxylase: KR76_02395.
4. Oxaloacetate <=> (S)-Malate. Reaction R00342 (KR76_07020), as in step 14 of module M00740.
5. (S)-Malate <=> Fumarate. (S)-Malate <=> Fumarate + H2O (R01082, EC 4.2.1.2). Catalysed by fumarate hydratase, class I: KR76_06330; fumarate hydratase, class II: KR76_06305.
6. Fumarate <=> Succinate. Quinone + Succinate <=> Hydroquinone + Fumarate (R02164, EC 1.3.5.1). Catalysed by succinate dehydrogenase flavoprotein subunit: KR76_07120; succinate dehydrogenase iron-sulfur subunit: KR76_07115; succinate dehydrogenase cytochrome b subunit: KR76_07125.
7. Succinate <=> Succinyl-CoA. ATP + Succinate + CoA <=> ADP + Orthophosphate + Succinyl-CoA (R00405, EC 6.2.1.5). Catalysed by succinyl-CoA synthetase alpha subunit: KR76_06970; succinyl-CoA synthetase beta subunit: KR76_06965.
8. Succinyl-CoA <=> 2-Oxoglutarate. 2 Reduced ferredoxin + Succinyl-CoA + CO2 + 2 H+ <=> 2 Oxidized ferredoxin + 2-Oxoglutarate + CoA (R01197, EC 1.2.7.11, 1.2.7.3). Catalysed by 2-oxoglutarate/2-oxoacid ferredoxin oxidoreductase subunit alpha: KR76_03900, KR76_19660, KR76_22410; 2-oxoglutarate/2-oxoacid ferredoxin oxidoreductase subunit beta: KR76_03895, KR76_19665, KR76_22415; 2-oxoglutarate ferredoxin oxidoreductase subunit delta: KR76_19680; 2-oxoglutarate ferredoxin oxidoreductase subunit gamma: KR76_19655.
9. 2-Oxoglutarate <=> Isocitrate. Isocitrate + NADP+ <=> 2-Oxoglutarate + CO2 + NADPH + H+ (R00267, EC 1.1.1.42). Catalysed by isocitrate dehydrogenase: KR76_07035.
10. Isocitrate <=> cis-Aconitate. Reaction R01900 (KR76_11960), as in step 3 of module M00740.
11. cis-Aconitate <=> Citrate. Reaction R01325 (KR76_11960), as in step 2 of module M00740.
12. Citrate <=> (3S)-Citryl-CoA. Reaction R01322. No gene is listed for this step.
13. (3S)-Citryl-CoA <=> Oxaloacetate + Acetyl-CoA. Reaction R00354. No gene is listed for this step.

Reductive pentose phosphate cycle (Calvin cycle) (module M00165, partly present)
1. CO2 + D-Ribulose 1,5-bisphosphate <=> 3-Phospho-D-glycerate. Reaction R00024. No gene is listed for this step.
2. 3-Phospho-D-glycerate <=> 3-Phospho-D-glyceroyl phosphate. ATP + 3-Phospho-D-glycerate <=> ADP + 3-Phospho-D-glyceroyl phosphate (R01512, EC 2.7.2.3). Catalysed by phosphoglycerate kinase: KR76_14065.
3. 3-Phospho-D-glyceroyl phosphate <=> D-Glyceraldehyde 3-phosphate. Reaction R01061 or R01063. No gene is listed for this step.
4. D-Glyceraldehyde 3-phosphate <=> Glycerone phosphate (R01015, EC 5.3.1.1). Catalysed by triosephosphate isomerase (TIM): KR76_14060.
5. D-Glyceraldehyde 3-phosphate + Glycerone phosphate <=> D-Fructose 1,6-bisphosphate. D-Fructose 1,6-bisphosphate <=> Glycerone phosphate + D-Glyceraldehyde 3-phosphate (R01068, EC 4.1.2.13). Catalysed by fructose-bisphosphate aldolase, class II: KR76_23625.
6. D-Fructose 1,6-bisphosphate <=> D-Fructose 6-phosphate. D-Fructose 1,6-bisphosphate + H2O <=> D-Fructose 6-phosphate + Orthophosphate (R00762, EC 3.1.3.11). Catalysed by fructose-1,6-bisphosphatase II: KR76_06440.
7. D-Fructose 6-phosphate + D-Glyceraldehyde 3-phosphate <=> D-Erythrose 4-phosphate + D-Xylulose 5-phosphate. Reaction R01067 (KR76_14025), as in step 1 of module M00007.
8. D-Erythrose 4-phosphate + Glycerone phosphate <=> Sedoheptulose 1,7-bisphosphate. Sedoheptulose 1,7-bisphosphate <=> Glycerone phosphate + D-Erythrose 4-phosphate (R01829, EC 4.1.2.13). Catalysed by fructose-bisphosphate aldolase, class II: KR76_23625.
9. From the product of step 7: D-Erythrose 4-phosphate + D-Fructose 6-phosphate <=> Sedoheptulose 7-phosphate + D-Glyceraldehyde 3-phosphate. Reaction R08575 (KR76_14030), as in step 2 of module M00007.
10. From the product of step 8: Sedoheptulose 1,7-bisphosphate <=> Sedoheptulose 7-phosphate. Reaction R01845. No gene is listed for this step.
11. Sedoheptulose 7-phosphate + D-Glyceraldehyde 3-phosphate <=> D-Ribose 5-phosphate + D-Xylulose 5-phosphate. Reaction R01641 (KR76_14025), as in step 3 of module M00007.
12. D-Ribose 5-phosphate <=> D-Ribulose 5-phosphate. Reaction R01056 (KR76_20280), as in step 5 of module M00007.
13. From the product of step 11: D-Xylulose 5-phosphate <=> D-Ribulose 5-phosphate. Reaction R01529 (KR76_14525), as in step 4 of module M00007.
14. D-Ribulose 5-phosphate <=> D-Ribulose 1,5-bisphosphate. Reaction R01523. No gene is listed for this step.

Pentose phosphate pathway (Pentose phosphate cycle) (module M00004, partly present)
1. beta-D-Glucose 6-phosphate <=> D-Glucono-1,5-lactone 6-phosphate. Reaction R02736 or R10907. No gene is listed for this step.
2. D-Glucono-1,5-lactone 6-phosphate <=> 6-Phospho-D-gluconate. Reaction R02035. No gene is listed for this step.
3. 6-Phospho-D-gluconate <=> D-Ribulose 5-phosphate. 6-Phospho-D-gluconate + NADP+ <=> D-Ribulose 5-phosphate + CO2 + NADPH + H+ (R01528, EC 1.1.1.44). Catalysed by 6-phosphogluconate dehydrogenase: KR76_00015. Alternatively: 6-Phospho-D-gluconate + NAD+ <=> D-Ribulose 5-phosphate + CO2 + NADH + H+ (R10221, EC 1.1.1.343). Catalysed by 6-phosphogluconate dehydrogenase: KR76_00015.
4. D-Ribulose 5-phosphate <=> D-Xylulose 5-phosphate. Reaction R01529 (KR76_14525), as in step 4 of module M00007.
5. From the product of step 3: D-Ribulose 5-phosphate <=> D-Ribose 5-phosphate. Reaction R01056 (KR76_20280), as in step 5 of module M00007.
6. D-Ribose 5-phosphate + D-Xylulose 5-phosphate <=> Sedoheptulose 7-phosphate + D-Glyceraldehyde 3-phosphate. Reaction R01641 (KR76_14025), as in step 3 of module M00007.
7. Sedoheptulose 7-phosphate + D-Glyceraldehyde 3-phosphate <=> D-Erythrose 4-phosphate + D-Fructose 6-phosphate. Reaction R08575 (KR76_14030), as in step 2 of module M00007.
8. D-Erythrose 4-phosphate + D-Xylulose 5-phosphate <=> D-Fructose 6-phosphate + D-Glyceraldehyde 3-phosphate. Reaction R01067 (KR76_14025), as in step 1 of module M00007.
9. D-Fructose 6-phosphate <=> alpha-D-Glucose 6-phosphate. alpha-D-Glucose 6-phosphate <=> D-Fructose 6-phosphate (R13199, EC 5.3.1.9). Catalysed by glucose-6-phosphate isomerase: KR76_14035.
10. alpha-D-Glucose 6-phosphate <=> beta-D-Glucose 6-phosphate (R02739, EC 5.3.1.9). Catalysed by glucose-6-phosphate isomerase: KR76_14035.

Ethylmalonyl pathway (module M00373, partly present)
1. Acetyl-CoA <=> Acetoacetyl-CoA. 2 Acetyl-CoA <=> CoA + Acetoacetyl-CoA (R00238, EC 2.3.1.16, 2.3.1.9). Catalysed by acetyl-CoA C-acetyltransferase: KR76_00410, KR76_00495, KR76_14285; acetyl-CoA acyltransferase: KR76_09470, KR76_14430.
2. Acetoacetyl-CoA <=> (R)-3-Hydroxybutanoyl-CoA. Reaction R01977. No gene is listed for this step.
3. (R)-3-Hydroxybutanoyl-CoA <=> Crotonoyl-CoA. Reaction R03027. No gene is listed for this step.
4. Crotonoyl-CoA <=> (2S)-Ethylmalonyl-CoA. Reaction R09291. No gene is listed for this step.
5. (2S)-Ethylmalonyl-CoA <=> (2R)-Ethylmalonyl-CoA (R09979, EC 5.1.99.1). Catalysed by methylmalonyl-CoA/ethylmalonyl-CoA epimerase: KR76_10650.
6. (2R)-Ethylmalonyl-CoA <=> (2S)-Methylsuccinyl-CoA (R09292, EC 5.4.99.63). Catalysed by ethylmalonyl-CoA mutase: KR76_10535.
7. (2S)-Methylsuccinyl-CoA <=> 2-Methylfumaryl-CoA. Reaction R09293. No gene is listed for this step.
8. 2-Methylfumaryl-CoA <=> L-erythro-3-Methylmalyl-CoA. Reaction R05076 (KR76_08755), as in step 10 of module M00740.
9. L-erythro-3-Methylmalyl-CoA <=> Propanoyl-CoA + Glyoxylate. Reaction R00934 (KR76_23920), as in step 11 of module M00740.
10. Glyoxylate <=> L-Malyl-CoA. Reaction R00473 (KR76_23920), as in step 12 of module M00740.
11. L-Malyl-CoA <=> (S)-Malate. Reaction R10612. No gene is listed for this step.
12. From the product of step 9: Propanoyl-CoA <=> (S)-Methylmalonyl-CoA. ATP + Propanoyl-CoA + HCO3- <=> ADP + Orthophosphate + (S)-Methylmalonyl-CoA (R01859, EC 6.4.1.3). Catalysed by acetyl-CoA/propionyl-CoA carboxylase carboxyl transferase subunit: KR76_18745; propionyl-CoA/long-chain acyl-CoA carboxylase carboxyl transferase subunit: KR76_19995; acyl-CoA carboxylase epsilon subunit: KR76_20000.
13. (S)-Methylmalonyl-CoA <=> (R)-Methylmalonyl-CoA. (R)-Methylmalonyl-CoA <=> (S)-Methylmalonyl-CoA (R02765, EC 5.1.99.1). Catalysed by methylmalonyl-CoA/ethylmalonyl-CoA epimerase: KR76_10650.
14. (R)-Methylmalonyl-CoA <=> Succinyl-CoA (R00833, EC 5.4.99.2). Catalysed by methylmalonyl-CoA mutase: KR76_07250.

Lysine degradation, bacteria, L-lysine => glutarate => succinate/acetyl-CoA (module M00957, partly present)
1. L-Lysine <=> 5-Aminopentanamide. L-Lysine + Oxygen <=> 5-Aminopentanamide + CO2 + H2O (R00449, EC 1.13.12.2). Catalysed by lysine 2-monooxygenase: KR76_13980.
2. 5-Aminopentanamide <=> 5-Aminopentanoate. 5-Aminopentanamide + H2O <=> 5-Aminopentanoate + Ammonia (R02273, EC 3.5.1.30). Catalysed by 5-aminopentanamidase: KR76_13975.
3. 5-Aminopentanoate <=> 5-Oxopentanoate. 5-Aminopentanoate + 2-Oxoglutarate <=> 5-Oxopentanoate + L-Glutamate (R02274, EC 2.6.1.48). Catalysed by 4-aminobutyrate aminotransferase / (S)-3-amino-2-methylpropionate transaminase / 5-aminovalerate transaminase: KR76_11770.
4. 5-Oxopentanoate <=> Glutarate. 5-Oxopentanoate + NAD+ + H2O <=> Glutarate + NADH + H+ (R02401, EC 1.2.1.20). Catalysed by succinate-semialdehyde dehydrogenase / glutarate-semialdehyde dehydrogenase: KR76_03170, KR76_05160, KR76_06795, KR76_11760, KR76_21600, KR76_26310, KR76_26840.
5. Glutarate + 2-Oxoglutarate <=> (S)-2-Hydroxyglutarate + Succinate. Reaction R12216. No gene is listed for this step.
6. (S)-2-Hydroxyglutarate <=> 2-Oxoglutarate. (S)-2-Hydroxyglutarate + Quinone <=> 2-Oxoglutarate + Hydroquinone (R12217, EC 1.1.5.13). Catalysed by (S)-2-hydroxyglutarate dehydrogenase: KR76_09215.
7. From the product of step 4: Glutarate <=> Glutaryl-CoA. Reaction R13035. No gene is listed for this step.
8. Glutaryl-CoA <=> Crotonoyl-CoA. Glutaryl-CoA + Electron-transferring flavoprotein <=> Crotonoyl-CoA + Reduced electron-transferring flavoprotein + CO2 (R02488, EC 1.3.8.6). Catalysed by glutaryl-CoA dehydrogenase: KR76_08380.
9. Crotonoyl-CoA <=> (S)-3-Hydroxybutanoyl-CoA. (S)-3-Hydroxybutanoyl-CoA <=> Crotonoyl-CoA + H2O (R03026, EC 4.2.1.17). Catalysed by enoyl-CoA hydratase: KR76_09330; 3-hydroxyacyl-CoA dehydrogenase / enoyl-CoA hydratase / 3-hydroxybutyryl-CoA epimerase: KR76_00685.
10. (S)-3-Hydroxybutanoyl-CoA <=> Acetoacetyl-CoA. (S)-3-Hydroxybutanoyl-CoA + NAD+ <=> Acetoacetyl-CoA + NADH + H+ (R01975, EC 1.1.1.35). Catalysed by 3-hydroxyacyl-CoA dehydrogenase / enoyl-CoA hydratase / 3-hydroxybutyryl-CoA epimerase: KR76_00685.
11. Acetoacetyl-CoA <=> Acetyl-CoA. Reaction R00238 (KR76_00410, KR76_00495, KR76_14285, KR76_09470, KR76_14430), as in step 1 of module M00373.

F420 biosynthesis, archaea (module M00378, partly present)
1. 5-Amino-6-(1-D-ribitylamino)uracil <=> 5-Amino-5-(4-hydroxybenzyl)-6-(D-ribitylimino)-5,6-dihydrouracil. 5-Amino-6-(1-D-ribitylamino)uracil + L-Tyrosine + S-Adenosyl-L-methionine <=> 5-Amino-5-(4-hydroxybenzyl)-6-(D-ribitylimino)-5,6-dihydrouracil + Iminoglycine + L-Methionine + 5'-Deoxyadenosine (R12161, EC 2.5.1.147). Catalysed by FO synthase: KR76_06880.
2. 5-Amino-5-(4-hydroxybenzyl)-6-(D-ribitylimino)-5,6-dihydrouracil <=> 7,8-Didemethyl-8-hydroxy-5-deazariboflavin. 5-Amino-5-(4-hydroxybenzyl)-6-(D-ribitylimino)-5,6-dihydrouracil + S-Adenosyl-L-methionine <=> 7,8-Didemethyl-8-hydroxy-5-deazariboflavin + Ammonia + L-Methionine + 5'-Deoxyadenosine (R12162, EC 4.3.1.32). Catalysed by FO synthase: KR76_06880.
3. New starting compound: (2S)-2-Phospholactate <=> (2S)-Lactyl-2-diphospho-5'-guanosine. (2S)-2-Phospholactate + GTP <=> (2S)-Lactyl-2-diphospho-5'-guanosine + Diphosphate (R09397, EC 2.7.7.68). Catalysed by 2-phospho-L-lactate/phosphoenolpyruvate guanylyltransferase: KR76_18435.
4. (2S)-Lactyl-2-diphospho-5'-guanosine + 7,8-Didemethyl-8-hydroxy-5-deazariboflavin <=> Coenzyme F420-0. 7,8-Didemethyl-8-hydroxy-5-deazariboflavin + (2S)-Lactyl-2-diphospho-5'-guanosine <=> Coenzyme F420-0 + GMP (R09398, EC 2.7.8.28). Catalysed by LPPG:FO 2-phospho-L-lactate transferase: KR76_19800.
5. Coenzyme F420-0 <=> Coenzyme F420-1. Coenzyme F420-0 + GTP + L-Glutamate <=> Coenzyme F420-1 + GDP + Orthophosphate (R09399, EC 6.3.2.31). Catalysed by dehydro coenzyme F420 reductase / coenzyme F420-0:L-glutamate ligase / coenzyme F420-1:gamma-L-glutamate ligase: KR76_19805.
6. Coenzyme F420-1 <=> Coenzyme F420. Coenzyme F420-1 + GTP + L-Glutamate <=> Coenzyme F420 + GDP + Orthophosphate (R09400, EC 6.3.2.34). Catalysed by dehydro coenzyme F420 reductase / coenzyme F420-0:L-glutamate ligase / coenzyme F420-1:gamma-L-glutamate ligase: KR76_19805.

Trans-cinnamate degradation, trans-cinnamate => acetyl-CoA (module M00545, partly present)
1. trans-Cinnamate <=> cis-3-(3-Carboxyethenyl)-3,5-cyclohexadiene-1,2-diol. trans-Cinnamate + Oxygen + NADH + H+ <=> cis-3-(3-Carboxyethenyl)-3,5-cyclohexadiene-1,2-diol + NAD+ (R06783, EC 1.14.12.19). Catalysed by 3-phenylpropionate/trans-cinnamate dioxygenase ferredoxin reductase component: KR76_26785; 3-phenylpropionate/trans-cinnamate dioxygenase ferredoxin component: KR76_13935.
2. cis-3-(3-Carboxyethenyl)-3,5-cyclohexadiene-1,2-diol <=> trans-2,3-Dihydroxycinnamate. Reaction R06785. No gene is listed for this step.
3. From the substrate of step 1: trans-Cinnamate => trans-3-Hydroxycinnamate. Reaction R06781. No gene is listed for this step.
4. trans-3-Hydroxycinnamate <=> trans-2,3-Dihydroxycinnamate. Reaction R06787. No gene is listed for this step.
5. trans-2,3-Dihydroxycinnamate <=> 2-Hydroxy-6-ketononatrienedioate. trans-2,3-Dihydroxycinnamate + Oxygen <=> 2-Hydroxy-6-ketononatrienedioate (R06788, EC 1.13.11.16). Catalysed by 2,3-dihydroxyphenylpropionate 1,2-dioxygenase: KR76_02285.
6. 2-Hydroxy-6-ketononatrienedioate <=> 2-Hydroxy-2,4-pentadienoate. 2-Hydroxy-6-ketononatrienedioate + H2O <=> 2-Hydroxy-2,4-pentadienoate + Fumarate (R06789, EC 3.7.1.14). Catalysed by 2-hydroxy-6-oxonona-2,4-dienedioate hydrolase: KR76_02290.
7. 2-Hydroxy-2,4-pentadienoate <=> 4-Hydroxy-2-oxopentanoate. 2-Hydroxy-2,4-pentadienoate + H2O <=> 4-Hydroxy-2-oxopentanoate (R02601, EC 4.2.1.80). Catalysed by 2-keto-4-pentenoate hydratase: KR76_14495, KR76_24180.
8. 4-Hydroxy-2-oxopentanoate <=> Acetaldehyde. Reaction R00750. No gene is listed for this step.
9. Acetaldehyde <=> Acetyl-CoA. Acetaldehyde + CoA + NAD+ <=> Acetyl-CoA + NADH + H+ (R00228, EC 1.2.1.10). Catalysed by acetaldehyde dehydrogenase: KR76_14490.

Assimilatory sulfate reduction, sulfate => H2S (module M00176, partly present)
1. Sulfate <=> Adenylyl sulfate. ATP + Sulfate <=> Diphosphate + Adenylyl sulfate (R00529, EC 2.7.7.4). Catalysed by sulfate adenylyltransferase subunit 1: KR76_22555; sulfate adenylyltransferase subunit 2: KR76_22550.
2. Adenylyl sulfate <=> 3'-Phosphoadenylyl sulfate. Reaction R00509. No gene is listed for this step.
3. 3'-Phosphoadenylyl sulfate <=> Sulfite. Thioredoxin + 3'-Phosphoadenylyl sulfate <=> Thioredoxin disulfide + Sulfite + Adenosine 3',5'-bisphosphate (R02021, EC 1.8.4.8). Catalysed by phosphoadenosine phosphosulfate reductase: KR76_15390.
4. Sulfite <=> Hydrogen sulfide. Hydrogen sulfide + 6 Oxidized ferredoxin + 3 H2O <=> Sulfite + 6 Reduced ferredoxin + 6 H+ (R00859, EC 1.8.7.1). Catalysed by sulfite reductase (ferredoxin): KR76_15385.

Catechol ortho-cleavage, catechol => 3-oxoadipate (module M00568, partly present)
1. Catechol <=> cis,cis-Muconate. Catechol + Oxygen <=> cis,cis-Muconate (R00817, EC 1.13.11.1). Catalysed by catechol 1,2-dioxygenase: KR76_06140.
2. cis,cis-Muconate <=> (S)-5-Oxo-2,5-dihydrofuran-2-acetate. Reaction R06989. No gene is listed for this step.
3. (S)-5-Oxo-2,5-dihydrofuran-2-acetate <=> 2-Oxo-2,3-dihydrofuran-5-acetate (R06990, EC 5.3.3.4). Catalysed by muconolactone D-isomerase: KR76_06135.
4. 2-Oxo-2,3-dihydrofuran-5-acetate <=> 3-Oxoadipate. 2-Oxo-2,3-dihydrofuran-5-acetate + H2O <=> 3-Oxoadipate (R02991, EC 3.1.1.24). Catalysed by 3-oxoadipate enol-lactonase: KR76_19310; 3-oxoadipate enol-lactonase / 4-carboxymuconolactone decarboxylase: KR76_06130.

Entner-Doudoroff pathway, glucose-6P => glyceraldehyde-3P + pyruvate (module M00008, partly present)
1. beta-D-Glucose 6-phosphate <=> D-Glucono-1,5-lactone 6-phosphate. Reaction R02736. No gene is listed for this step.
2. D-Glucono-1,5-lactone 6-phosphate <=> 6-Phospho-D-gluconate. Reaction R02035. No gene is listed for this step.
3. 6-Phospho-D-gluconate <=> 2-Dehydro-3-deoxy-6-phospho-D-gluconate. 6-Phospho-D-gluconate <=> 2-Dehydro-3-deoxy-6-phospho-D-gluconate + H2O (R02036, EC 4.2.1.12). Catalysed by phosphogluconate dehydratase: KR76_25525.
4. 2-Dehydro-3-deoxy-6-phospho-D-gluconate <=> D-Glyceraldehyde 3-phosphate + Pyruvate (R05605, EC 4.1.2.14). Catalysed by 2-dehydro-3-deoxyphosphogluconate aldolase / (4S)-4-hydroxy-2-oxoglutarate aldolase: KR76_25530.

Assimilatory nitrate reduction, nitrate => ammonia (module M00531, partly present)
1. Nitrate <=> Nitrite. Nitrite + Acceptor + H2O <=> Nitrate + Reduced acceptor (R00798, EC 1.7.99.-). Catalysed by assimilatory nitrate reductase electron transfer subunit: KR76_01520; assimilatory nitrate reductase catalytic subunit: KR76_01495.
2. Nitrite <=> Ammonia. Ammonia + 3 NAD+ + 2 H2O <=> Nitrite + 3 NADH + 3 H+ (R00787, EC 1.7.1.15). Catalysed by nitrite reductase (NADH) large subunit: KR76_01525.

Further reactions
- Acetyl-CoA <=> Malonyl-CoA. ATP + Acetyl-CoA + HCO3- <=> ADP + Orthophosphate + Malonyl-CoA (R00742, EC 6.4.1.2). Catalysed by acetyl-CoA/propionyl-CoA carboxylase carboxyl transferase subunit: KR76_18745.
- 3-Hydroxypropionyl-CoA <=> Propenoyl-CoA. 3-Hydroxypropionyl-CoA <=> Propenoyl-CoA + H2O (R03045, EC 4.2.1.17). Catalysed by enoyl-CoA hydratase: KR76_09330; 3-hydroxyacyl-CoA dehydrogenase / enoyl-CoA hydratase / 3-hydroxybutyryl-CoA epimerase: KR76_00685.
- (3S)-Citramalyl-CoA <=> Acetyl-CoA + Pyruvate (R00237, EC 4.1.3.25). Catalysed by malyl-CoA/(S)-citramalyl-CoA lyase: KR76_23920.
- L-2-Aminoadipate 6-semialdehyde <=> L-2-Aminoadipate (R13037). Catalysed by L-aminoadipate-semialdehyde dehydrogenase: KR76_21810.
- D-Glycerate <=> 2-Phospho-D-glycerate. D-Glycerate + ATP <=> 2-Phospho-D-glycerate + ADP (R08572, EC 2.7.1.165). Catalysed by glycerate 2-kinase: KR76_10875.
- 2-Phospho-D-glycerate <=> Phosphoenolpyruvate. 2-Phospho-D-glycerate <=> Phosphoenolpyruvate + H2O (R00658, EC 4.2.1.11). Catalysed by enolase 1/2/3: KR76_08885.
- 4-Methylbenzyl alcohol <=> p-Tolualdehyde. 4-Methylbenzyl alcohol + NAD+ <=> p-Tolualdehyde + NADH + H+ (R05282, EC 1.1.1.90). Catalysed by aryl-alcohol dehydrogenase: KR76_10885.
- 2-Methylbenzyl alcohol <=> 2-Methylbenzaldehyde. 2-Methylbenzyl alcohol + NAD+ <=> 2-Methylbenzaldehyde + NADH + H+ (R05348, EC 1.1.1.90). Catalysed by aryl-alcohol dehydrogenase: KR76_10885.
- 3-Methylbenzyl alcohol <=> 3-Methylbenzaldehyde. 3-Methylbenzyl alcohol + NAD+ <=> 3-Methylbenzaldehyde + NADH + H+ (R05347, EC 1.1.1.90). Catalysed by aryl-alcohol dehydrogenase: KR76_10885.
- 2-(1,2-Epoxy-1,2-dihydrophenyl)acetyl-CoA <=> 2-Oxepin-2(3H)-ylideneacetyl-CoA (R09837, EC 5.3.3.18). Catalysed by 2-(1,2-epoxy-1,2-dihydrophenyl)acetyl-CoA isomerase: KR76_03105.
- 3-Oxo-5,6-dehydrosuberyl-CoA <=> 5-Carboxy-2-pentenoyl-CoA. 3-Oxo-5,6-dehydrosuberyl-CoA + CoA <=> 5-Carboxy-2-pentenoyl-CoA + Acetyl-CoA (R09839, EC 2.3.1.223). Catalysed by 2-(1,2-epoxy-1,2-dihydrophenyl)acetyl-CoA isomerase: KR76_03105.
- 5-Carboxy-2-pentenoyl-CoA <=> (3S)-3-Hydroxyadipyl-CoA. 5-Carboxy-2-pentenoyl-CoA + H2O <=> (3S)-3-Hydroxyadipyl-CoA (R06942, EC 4.2.1.17). Catalysed by enoyl-CoA hydratase: KR76_09330; 3-hydroxyacyl-CoA dehydrogenase / enoyl-CoA hydratase / 3-hydroxybutyryl-CoA epimerase: KR76_00685.
- (3S)-3-Hydroxyadipyl-CoA <=> 3-Oxoadipyl-CoA. (3S)-3-Hydroxyadipyl-CoA + NAD+ <=> 3-Oxoadipyl-CoA + NADH + H+ (R06941, EC 1.1.1.35). Catalysed by 3-hydroxyacyl-CoA dehydrogenase / enoyl-CoA hydratase / 3-hydroxybutyryl-CoA epimerase: KR76_00685.
- 3-Oxoadipyl-CoA <=> Succinyl-CoA. Succinyl-CoA + Acetyl-CoA <=> CoA + 3-Oxoadipyl-CoA (R00829, EC 2.3.1.16). Catalysed by acetyl-CoA acyltransferase: KR76_09470, KR76_14430.
- 5,10-Methylenetetrahydromethanopterin <=> 5-Methyl-5,6,7,8-tetrahydromethanopterin. 5,10-Methylenetetrahydromethanopterin + Reduced coenzyme F420 <=> 5-Methyl-5,6,7,8-tetrahydromethanopterin + Coenzyme F420 (R04464, EC 1.5.98.2). Catalysed by 5,10-methylenetetrahydromethanopterin reductase: KR76_02295.
- 10-Formyltetrahydrofolate <=> 5,10-Methenyltetrahydrofolate. 5,10-Methenyltetrahydrofolate + H2O <=> 10-Formyltetrahydrofolate + H+ (R01655, EC 3.5.4.9). Catalysed by methylenetetrahydrofolate dehydrogenase (NADP+) / methenyltetrahydrofolate cyclohydrolase: KR76_07010.
- 5,10-Methenyltetrahydrofolate <=> 5,10-Methylenetetrahydrofolate. 5,10-Methylenetetrahydrofolate + NADP+ <=> 5,10-Methenyltetrahydrofolate + NADPH (R01220, EC 1.5.1.5). Catalysed by methylenetetrahydrofolate dehydrogenase (NADP+) / methenyltetrahydrofolate cyclohydrolase: KR76_07010.
- 5,10-Methylenetetrahydrofolate <=> 5-Methyltetrahydrofolate. 5-Methyltetrahydrofolate + NAD+ <=> 5,10-Methylenetetrahydrofolate + NADH + H+ (R07168, EC 1.5.1.54). Catalysed by methylenetetrahydrofolate reductase (NADH): KR76_11255.
- L-Lysine <=> Cadaverine. L-Lysine <=> Cadaverine + CO2 (R00462, EC 4.1.1.18). Catalysed by lysine decarboxylase: KR76_01460.
- Maleic acid <=> Fumarate (R01087, EC 5.2.1.1). Catalysed by maleate isomerase: KR76_02240.
- (2R)-3-Sulfolactate <=> 3-Sulfopyruvate. (2R)-3-Sulfolactate + NAD+ <=> 3-Sulfopyruvate + NADH + H+ (R07136, EC 1.1.1.37). Catalysed by malate dehydrogenase: KR76_07020.
- L-Aspartate <=> 4-Phospho-L-aspartate. ATP + L-Aspartate <=> ADP + 4-Phospho-L-aspartate (R00480, EC 2.7.2.4). Catalysed by aspartate kinase: KR76_02775.
- 4-Phospho-L-aspartate <=> L-Aspartate 4-semialdehyde. L-Aspartate 4-semialdehyde + Orthophosphate + NADP+ <=> 4-Phospho-L-aspartate + NADPH + H+ (R02291, EC 1.2.1.11). Catalysed by aspartate-semialdehyde dehydrogenase: KR76_02780.
- p-Cumate <=> cis-2,3-Dihydroxy-2,3-dihydro-p-cumate. p-Cumate + Oxygen + NADH + H+ <=> cis-2,3-Dihydroxy-2,3-dihydro-p-cumate + NAD+ (R05247, EC 1.14.12.25). Catalysed by p-cumate 2,3-dioxygenase subunit alpha: KR76_24915; p-cumate 2,3-dioxygenase subunit beta: KR76_24910.
- 2-Hydroxycyclohexane-1-carbonyl-CoA <=> 2-Oxocyclohexane-1-carbonyl-CoA. 2-Hydroxycyclohexane-1-carbonyl-CoA + NAD+ <=> 2-Oxocyclohexane-1-carbonyl-CoA + NADH + H+ (R05582, EC 1.1.1.-). Catalysed by 2-hydroxycyclohexanecarboxyl-CoA dehydrogenase: KR76_27040.
- 2-Oxocyclohexane-1-carbonyl-CoA <=> Pimeloyl-CoA. 2-Oxocyclohexane-1-carbonyl-CoA + H2O <=> Pimeloyl-CoA (R05592, EC 3.1.2.-). Catalysed by 2-ketocyclohexanecarboxyl-CoA hydrolase: KR76_22265.
- 3-Oxopropanoate <=> Acetyl-CoA. 3-Oxopropanoate + CoA + NAD+ <=> Acetyl-CoA + CO2 + NADH + H+ (R00705, EC 1.2.1.18, 1.2.1.27). Catalysed by malonate-semialdehyde dehydrogenase (acetylating) / methylmalonate-semialdehyde dehydrogenase: KR76_16095.
- 3-Oxopropanoate <=> Acetyl-CoA. 3-Oxopropanoate + CoA + NADP+ <=> Acetyl-CoA + CO2 + NADPH + H+ (R00706, EC 1.2.1.18). Catalysed by malonate-semialdehyde dehydrogenase (acetylating) / methylmalonate-semialdehyde dehydrogenase: KR76_16095.
- D-Fructose 6-phosphate <=> D-Fructose 1,6-bisphosphate. ATP + D-Fructose 6-phosphate <=> ADP + D-Fructose 1,6-bisphosphate (R00756, EC 2.7.1.11). Catalysed by ATP-dependent phosphofructokinase / diphosphate-dependent phosphofructokinase: KR76_11175.
- Benzyl alcohol <=> Benzaldehyde. Benzyl alcohol + NAD+ <=> Benzaldehyde + NADH + H+ (R01763, EC 1.1.1.90). Catalysed by aryl-alcohol dehydrogenase: KR76_10885.
- Thiosulfate <=> Tetrathionate. 2 Thiosulfate + Decylubiquinone <=> Tetrathionate + Decylubiquinol (R07177, EC 1.8.5.2). Catalysed by thiosulfate dehydrogenase (quinone) large subunit: KR76_17785.
- (Z)-But-2-ene-1,2,3-tricarboxylate <=> (2S,3R)-3-Hydroxybutane-1,2,3-tricarboxylate. (2S,3R)-3-Hydroxybutane-1,2,3-tricarboxylate <=> (Z)-But-2-ene-1,2,3-tricarboxylate + H2O (R04425, EC 4.2.1.99). Catalysed by aconitate hydratase A / 2-methylisocitrate dehydratase: KR76_11960.
- Acetaldehyde <=> Acetate. Acetaldehyde + NAD+ + H2O <=> Acetate + NADH + H+ (R00710, EC 1.2.1.3). Catalysed by aldehyde dehydrogenase (NAD+): KR76_04960, KR76_06790, KR76_20520, KR76_24860.
- Acetate <=> Acetyl-CoA. ATP + Acetate + CoA <=> ADP + Acetyl-CoA + Orthophosphate (R00229, EC 6.2.1.13). Catalysed by acetate---CoA ligase (ADP-forming): KR76_18610.
- Acetaldehyde <=> Acetate. Acetaldehyde + NADP+ + H2O <=> Acetate + NADPH + H+ (R00711, EC 1.2.1.-). Catalysed by aldehyde dehydrogenase: KR76_24715.
- Glycolate <=> Glyoxylate. Glycolate + Oxygen <=> Glyoxylate + Hydrogen peroxide (R00475, EC 1.1.3.15). Catalysed by glycolate dehydrogenase FAD-linked subunit: KR76_01030, KR76_25555.
- Glycolate <=> Glyoxylate. Glycolate + Acceptor <=> Glyoxylate + Reduced acceptor (R00476, EC 1.1.99.14). Catalysed by glycolate dehydrogenase FAD-linked subunit: KR76_01030, KR76_25555.
- Succinate + 2-Hydroxy-2,4-pentadienoate <=> 2-Hydroxy-6-oxonona-2,4-diene-1,9-dioate. 2-Hydroxy-2,4-pentadienoate + Succinate <=> 2-Hydroxy-6-oxonona-2,4-diene-1,9-dioate + H2O (R02603, EC 3.7.1.14). Catalysed by 2-hydroxy-6-oxonona-2,4-dienedioate hydrolase: KR76_02290.
- Fumarate + Acetoacetate <=> 4-Fumarylacetoacetate. Acetoacetate + Fumarate <=> 4-Fumarylacetoacetate + H2O (R01364, EC 3.7.1.2). Catalysed by fumarylacetoacetase: KR76_20055.
- Pyruvate <=> Phosphoenolpyruvate. ATP + Pyruvate <=> ADP + Phosphoenolpyruvate (R00200, EC 2.7.1.40). Catalysed by pyruvate kinase: KR76_11575.
- Phosphoenolpyruvate <=> Enolpyruvoyl-2-diphospho-5'-guanosine. Phosphoenolpyruvate + GTP <=> Enolpyruvoyl-2-diphospho-5'-guanosine + Diphosphate (R12646, EC 2.7.7.105). Catalysed by 2-phospho-L-lactate/phosphoenolpyruvate guanylyltransferase: KR76_18435.
- Enolpyruvoyl-2-diphospho-5'-guanosine + 7,8-Didemethyl-8-hydroxy-5-deazariboflavin <=> Dehydro coenzyme F420-0. Enolpyruvoyl-2-diphospho-5'-guanosine + 7,8-Didemethyl-8-hydroxy-5-deazariboflavin <=> GMP + Dehydro coenzyme F420-0 (R12648, EC 2.7.8.28). Catalysed by LPPG:FO 2-phospho-L-lactate transferase: KR76_19800.
- Dehydro coenzyme F420-0 <=> Coenzyme F420-0. Coenzyme F420-0 + FMN <=> Dehydro coenzyme F420-0 + Reduced FMN (R12720, EC 1.3.8.17). Catalysed by dehydro coenzyme F420 reductase / coenzyme F420-0:L-glutamate ligase / coenzyme F420-1:gamma-L-glutamate ligase: KR76_19805.
- Pyruvate <=> Acetyl-CoA. Pyruvate + CoA + NAD+ <=> Acetyl-CoA + CO2 + NADH + H+ (R00209, EC 1.2.1.104). Catalysed by pyruvate dehydrogenase E1 component: KR76_02840; dihydrolipoyl dehydrogenase: KR76_20325; pyruvate dehydrogenase E2 component (dihydrolipoyllysine-residue acetyltransferase): KR76_15685.
- Pyruvate + Succinate semialdehyde <=> 2,4-Dihydroxyhept-2-enedioate. Succinate semialdehyde + Pyruvate <=> 2,4-Dihydroxyhept-2-enedioate (R01647, EC 4.1.2.52). Catalysed by 4-hydroxy-2-oxoheptanedioate aldolase: KR76_24810.
- Succinate semialdehyde <=> Succinate. Succinate semialdehyde + NAD+ + H2O <=> Succinate + NADH + H+ (R00713, EC 1.2.1.16). Catalysed by succinate-semialdehyde dehydrogenase / glutarate-semialdehyde dehydrogenase: KR76_03170, KR76_05160, KR76_06795, KR76_11760, KR76_21600, KR76_26310, KR76_26840.
